AGORA2 Escherichia coli E1167: Xenobiotics metabolism
Organism: Escherichia coli E1167
35 reactions and 40 genes.

1. 2-Aryl-2-methylmalonate carboxy-lyase (AMMCL)
   2-Aryl-2-methylmalonate + H+ ⇌ 2-Arylpropionate + CO2  (cytosol)
   Genes: WP_001283499.1 or ERBG_RS12880

2. alcophosphamide:NAD+ oxidoreductase (APOR)
   Aldophosphamide + H+ + NADH ⇌ Alcophosphamide + NAD+  (cytosol)
   Genes: ERBG_RS19400 or ERBG_RS05855 or WP_032193129.1 or ERBG_RS15365 or WP_000737339.1 or ERBG_RS07835 or ERBG_RS09815

3. 2-carboxybenzaldehyde dehydrogenase (CBZALDDH)
   H2O + NAD+ + o-Formylbenzoic acid ⇌ 2 H+ + NADH + Phthalate  (cytosol)
   Genes: WP_000799956.1 or ERBG_RS05010 or WP_001289165.1

4. Cyclohexylamine:oxygen oxidoreductase (deaminating) (CHAOR)
   Cyclohexylamine + H2O + O2 → Cyclohexanone + Hydrogen peroxide + Ammonium  (cytosol)
   Genes: WP_001094498.1 or ERBG_RS13820

5. (1-Hydroxycyclohexan-1-yl)acetyl-CoA cyclohexanone-lyase (HCHACHL)
   (1-Hydroxycyclohexan-1-yl)acetyl-CoA ⇌ Acetyl-CoA + Cyclohexanone + H+  (cytosol)
   Genes: ERBG_RS07710 or WP_001013499.1

6. cis-3-Chloro-2-propene-1-ol:NAD+ oxidoreductase (CLPOR)
   cis-3-Chloro-2-propene-1-ol + NAD+ ⇌ cis-3-Chloroallyl aldehyde + H+ + NADH  (cytosol)
   Genes: ERBG_RS19400 or WP_032193129.1 or ERBG_RS05855 or ERBG_RS15365 or WP_000737339.1 or ERBG_RS09815 or ERBG_RS07835

7. Cephalosporin-C acetylhdrolase (CSPRNAH)
   Cephalosporin C + H2O ⇌ Acetate + Deacetylcephalosporin C + H+  (cytosol)
   Genes: WP_001296987.1

8. Malonyl-CoA:3,4-dichloroaniline N-malonyltransferase (DCAMT)
   3,4-Dichloroaniline + Malonyl-CoA ⇌ N-(3,4-Dichlorophenyl)-malonamate + CoA  (cytosol)
   Genes: WP_000187896.1 or ERBG_RS19475

9. Dichloromethane chloride-lyase (chloride-hydrolysing) (DCMTHCL)
   Dichloromethane + H2O ⇌ 2 Hydrochloric Acid + formaldehyde  (cytosol)
   Genes: ERBG_RS01690 or ERBG_RS20560 or WP_000281680.1

10. formaldehyde:NAD+ oxidoreductase (mycothiol-formylating) (FALDOR)
   formaldehyde + Mycothiol + NAD+ ⇌ H+ + NADH + S-Formylmycothiol  (cytosol)
   Genes: WP_000799956.1 or ERBG_RS05010 or WP_001289165.1

11. 5,6-dihydro-5-fluorouracil amidohydrolase (DHFUAH)
   5,6-Dihydro-5-fluorouracil + H2O ⇌ alpha-Fluoro-beta-ureidopropionic acid + H+  (cytosol)
   Genes: ERBG_RS15895

12. 5-deoxy-5-fluorocytidine aminohydrolase (DOFCAH)
   5-Deoxy-5-fluorocytidine + H2O + H+ ⇌ 5-Deoxy-5-fluorouridine + Ammonium  (cytosol)
   Genes: ERBG_RS06860

13. N-Formimino-L-aspartate iminohydrolase (FASPIH)
   H2O + N-Formimino-L-aspartate ⇌ N-Formyl-L-aspartate + Ammonium  (cytosol)
   Genes: ERBG_RS06925

14. ATP:5-fluorodeoxyuridine 5-phosphotransferase (FDOUPT)
   5-Fluorodeoxyuridine + ATP ⇌ 5-Fluorodeoxyuridine monophosphate + ADP  (cytosol)
   Genes: WP_001173673.1

15. ATP:5-fluorouridine 5-phosphotransferase (FUDNPT)
   5-Fluorouridine + ATP ⇌ 5-Fluorouridine monophosphate + ADP  (cytosol)
   Genes: WP_000808344.1 or ERBG_RS21830

16. 5-fluorouridine monophosphate:diphosphate phospho-alpha-D-ribosyl-transferase (FUMNPRT)
   5-Fluorouracil + H+ + 5-Phospho-alpha-D-ribose 1-diphosphate ⇌ 5-Fluorouridine monophosphate + Diphosphate  (cytosol)
   Genes: WP_000334220.1 or ERBG_RS12360

17. ATP:guanidinoethyyl-methyl-phosphate phosphotransferase (GEMPPT)
   ATP + Guanidinoethyl methyl phosphate ⇌ ADP + H+ + N-Phosphoguanidinoethyl methyl phosphate  (cytosol)
   Genes: ERBG_RS13455 or WP_000529576.1

18. 4-Hydroxybenzoylformate carboxy-lyase (HBZLFCL)
   4-Hydroxybenzoylformate + H+ ⇌ 4-Hydroxybenzaldehyde (iJN746) + CO2  (cytosol)
   Genes: ERBG_RS17985

19. Trichloroethanol:NAD+ Oxidoreductase (HMR_7038), EC 1.1.1.1
   Chloral Hydrate + H+ + NADH → Trichloroethanol + H2O + NAD+  (cytosol)
   Genes: ERBG_RS19400 or WP_032193129.1 or ERBG_RS05855 or ERBG_RS15365 or WP_000737339.1 or ERBG_RS09815 or ERBG_RS07835
   KEGG R07105

20. 4-Hydroxymethylsalicylaldehyde: NAD+ Oxidoreductase (HMSALDOR)
   2-Hydroxy-4-hydroxymethyl-benzaldehyde + H2O + NAD+ ⇌ 4-Hydroxymethylsalicylate + 2 H+ + NADH  (cytosol)
   Genes: WP_000799956.1 or WP_001289165.1 or ERBG_RS05010

21. 1-Hydroxy-2-naphthaldehyde: NAD+ Oxidoreductase (HNALDOR)
   1-Hydroxy-2-naphthaldehyde + H2O + NAD+ ⇌ 1-Hydroxy-2-naphthoate + 2 H+ + NADH  (cytosol)
   Genes: WP_000799956.1 or ERBG_RS05010 or WP_001289165.1

22. 2-hydroxy-6-oxocyclohexane-1-carbonyl-CoA hydrolase (decyclizing) (HOCHCCOAH)
   6-Oxo-2-hydroxycyclohexane-1-carboxyl-CoA + H2O ⇌ 3-Hydroxypimelyl-CoA + H+  (cytosol)
   Genes: WP_000425425.1 or ERBG_RS07685 or ERBG_RS11390

23. 4-hydroxy-5-phenyltetrahydro-1,3-oxazin-2-one:NAD+ oxidoreductase (HPTHOOR)
   4-Hydroxy-5-phenyltetrahydro-1,3-oxazin-2-one + NAD+ ⇌ 5-Phenyl-1,3-oxazinane-2,4-dione + H+ + NADH  (cytosol)
   Genes: ERBG_RS15365 or ERBG_RS05855 or WP_032193129.1 or ERBG_RS19400 or ERBG_RS09815 or ERBG_RS07835 or WP_000737339.1

24. 3-Isopropylbut-3-enoyl-CoA thioesterase (IPBET)
   3-Isopropylbut-3-enoyl-CoA + H2O ⇌ 3-Isopropylbut-3-enoic acid + CoA + 2 H+  (cytosol)
   Genes: WP_000425425.1 or ERBG_RS11390 or ERBG_RS07685

25. 2-Ketocyclohexane-1-carboxyl-CoA Hydrolase (KCHCCOAH)
   2-Oxocyclohexane-1-carbonyl-CoA + H2O ⇌ 2 H+ + Pimeloyl-CoA  (cytosol)
   Genes: WP_000425425.1 or ERBG_RS11390 or ERBG_RS07685

26. ATP:5-methyldeoxycytidine-5-phosphate phosphotransferase (MDOCPPT)
   ATP + Deoxy-5-methylcytidylate ⇌ 5-Methyldeoxycytidine diphosphate + ADP  (cytosol)
   Genes: WP_000224573.1

27. 3-Methylsalicylaldehyde: NAD+ Oxidoreductase (MSALDOR)
   H2O + 2-Hydroxy-3-methylbenzaldehyde + NAD+ ⇌ 3-Methylsalicylate + 2 H+ + NADH  (cytosol)
   Genes: WP_000799956.1 or WP_001289165.1 or ERBG_RS05010

28. 1-Naphthaldehyde: NAD+ Oxidoreductase (NPTHALDOR)
   1-Naphthaldehyde + H2O + NAD+ ⇌ alpha-Naphthoic acid + 2 H+ + NADH  (cytosol)
   Genes: WP_000799956.1 or ERBG_RS05010 or WP_001289165.1

29. 2-Naphthaldehyde: NAD+ Oxidoreductase (NPTHLTOR)
   2-Naphthaldehyde + H2O + NAD+ ⇌ beta-Naphthoic acid + 2 H+ + NADH  (cytosol)
   Genes: WP_000799956.1 or ERBG_RS05010 or WP_001289165.1

30. Penicillin hydrolase (PCNH)
   H2O + Penicillin ⇌ H+ + Penicilloic acid  (cytosol)
   Genes: ERBG_RS15895

31. Penicillin G Hydrolase (PNCLNH)
   H2O + Penicillin G → Benzylpenicilloic acid + H+  (cytosol)
   Genes: ERBG_RS15895

32. 2-phenyl-1,3-propanediol monocarbamate:NAD+ oxidoreductase (PPDMCOR)
   2-Phenyl-1,3-propanediol monocarbamate + NAD+ ⇌ 3-Carbamoyl-2-phenylpropionaldehyde + H+ + NADH  (cytosol)
   Genes: ERBG_RS07835 or ERBG_RS09815 or WP_000737339.1 or ERBG_RS05855 or WP_032193129.1 or ERBG_RS15365 or ERBG_RS19400

33. trans-3-Chloro-2-propene-1-ol:NAD+ oxidoreductase (TCLPOR)
   NAD+ + trans-3-Chloro-2-propene-1-ol ⇌ H+ + NADH + trans-3-Chloroallyl aldehyde  (cytosol)
   Genes: ERBG_RS09815 or ERBG_RS07835 or WP_000737339.1 or ERBG_RS15365 or ERBG_RS05855 or WP_032193129.1 or ERBG_RS19400

34. 6-thioinosine 5-monophosphate:NAD+ oxidoreductase (TIMNPOR)
   6-Thioinosine 5-monophosphate + H2O + NAD+ ⇌ 6-Thioxanthine 5-monophosphate + H+ + NADH  (cytosol)
   Genes: WP_001299507.1

35. ATP:viomycin O-phosphotransferase (VMCNPT)
   ATP + Viomycin ⇌ ADP + H+ + O-Phosphoviomycin  (cytosol)
   Genes: ERBG_RS16415 or WP_000002907.1